Sulfur metabolism - Pseudomonas aeruginosa DK2
KEGG pathway pdk00920
Organism: Pseudomonas aeruginosa DK2 (Prokaryotes > Bacteria > other Gammaproteobacteria > Pseudomonas)
Projected from a reference pathway through KEGG orthologs, so not all of it need apply to this organism.
Class: Metabolism > Energy metabolism

Sulfur is an essential element for life and the metabolism of organic sulfur compounds plays an important role in the global sulfur cycle. Sulfur occurs in various oxidation states ranging from +6 in sulfate to -2 in sulfide (H2S). Sulfate reduction can occur in both an energy consuming assimilatory pathway and an energy producing dissimilatory pathway. The assimilatory pathway, which is found in a wide range of organisms, produces reduced sulfur compounds for the biosynthesis of S-containing amino acids and does not lead to direct excretion of sulfide. In the dissimilatory pathway, which is restricted to obligatory anaerobic bacterial and archaeal lineages, sulfate (or sulfur) is the terminal electron acceptor of the respiratory chain producing large quantities of inorganic sulfide. Both pathways start from the activation of sulfate by reaction with ATP to form adenylyl sulfate (APS). In the assimilatory pathway APS is converted to 3'-phosphoadenylyl sulfate (PAPS) and then reduced to sulfite, and sulfite is further reduced to sulfide by the assimilatory sulfite reductase. In the dissimilatory pathway APS is directly reduced to sulfite, and sulfite is further reduced to sulfide by the dissimilatory sulfite reductase. The capacity for oxidation of sulfur is quite widespread among bacteria and archaea, comprising phototrophs and chemolithoautotrophs. The SOX (sulfur-oxidation) system is a well-known sulfur oxidation pathway and is found in both photosynthetic and non-photosynthetic sulfur-oxidizing bacteria. Green sulfur bacteria and purple sulfur bacteria carry out anoxygenic photosynthesis with reduced sulfur compounds such as sulfide and elemental sulfur, as well as thiosulfate (in some species with the SOX system), as the electron donor for photoautotrophic growth. In some chemolithoautotrophic sulfur oxidizers (such as Thiobacillus denitrificans), it has been suggested that dissimilatory sulfur reduction enzymes operate in the reverse direction, forming a sulfur oxidation pathway from sulfite to APS and then to sulfate.

## Assimilatory sulfate reduction, sulfate => H2S (module M00176, complete in this genome)
1. Sulfate <=> Adenylyl sulfate. ATP + Sulfate <=> Diphosphate + Adenylyl sulfate (R00529, EC 2.7.7.4). Catalysed by bifunctional enzyme CysN/CysC: PADK2_23140; sulfate adenylyltransferase subunit 2: PADK2_23145.
2. Adenylyl sulfate => 3'-Phosphoadenylyl sulfate. ATP + Adenylyl sulfate <=> ADP + 3'-Phosphoadenylyl sulfate (R00509, EC 2.7.1.25). Catalysed by bifunctional enzyme CysN/CysC: PADK2_23140.
3. 3'-Phosphoadenylyl sulfate => Sulfite. Thioredoxin + 3'-Phosphoadenylyl sulfate <=> Thioredoxin disulfide + Sulfite + Adenosine 3',5'-bisphosphate (R02021, EC 1.8.4.8). Catalysed by phosphoadenosine phosphosulfate reductase: PADK2_16905.
4. Sulfite <=> Hydrogen sulfide. Hydrogen sulfide + 3 NADP+ + 3 H2O <=> Sulfite + 3 NADPH + 3 H+ (R00858, EC 1.8.1.2). Catalysed by sulfite reductase (NADPH) flavoprotein alpha-component: PADK2_23495; sulfite reductase (NADPH) hemoprotein beta-component: PADK2_16475.

## Cysteine biosynthesis, serine => cysteine (module M00021, complete in this genome)
1. L-Serine => O-Acetyl-L-serine. L-Serine + Acetyl-CoA <=> O-Acetyl-L-serine + CoA (R00586, EC 2.3.1.30). Catalysed by serine O-acetyltransferase: PADK2_05245.
2. O-Acetyl-L-serine + Hydrogen sulfide => L-Cysteine. O-Acetyl-L-serine + Hydrogen sulfide <=> L-Cysteine + Acetate (R00897, EC 2.5.1.47). Catalysed by cysteine synthase: PADK2_11105.

## Dimethylsulfoniopropionate (DMSP) degradation, demethylation pathway, DMSP => methanethiol (module M00990, partly present)
1. S,S-Dimethyl-beta-propiothetin => 3-(Methylthio)propanoate. Reaction R10333. No gene is listed for this step.
2. 3-(Methylthio)propanoate => 3-(Methylthio)propanoyl-CoA. ATP + 3-(Methylthio)propanoate + CoA <=> AMP + Diphosphate + 3-(Methylthio)propanoyl-CoA (R10820, EC 6.2.1.44). Catalysed by 3-(methylthio)propionyl---CoA ligase: PADK2_03680.
3. 3-(Methylthio)propanoyl-CoA => 3-(Methylthio)acryloyl-CoA. 3-(Methylthio)propanoyl-CoA + Acceptor <=> 3-(Methylthio)acryloyl-CoA + Reduced acceptor (R11130, EC 1.3.99.41). Catalysed by 3-(methylsulfanyl)propanoyl-CoA dehydrogenase: PADK2_02545, PADK2_02550, PADK2_02555, PADK2_03675, PADK2_19225, PADK2_27450.
4. 3-(Methylthio)acryloyl-CoA => Methanethiol + Acetaldehyde. Reaction R10936. No gene is listed for this step.

## Further reactions
  Thiosulfate => Tetrathionate. 2 Thiosulfate + 2 Ferricytochrome c <=> Tetrathionate + 2 Ferrocytochrome c (R00029, EC 1.8.2.2). Catalysed by thiosulfate dehydrogenase: PADK2_12840, PADK2_24285.
  3'-Phosphoadenylyl sulfate => Adenylyl sulfate. 3'-Phosphoadenylyl sulfate + H2O <=> Adenylyl sulfate + Orthophosphate (R00508, EC 3.1.3.7). Catalysed by 3'(2'), 5'-bisphosphate nucleotidase: PADK2_27385.
  O-Succinyl-L-homoserine + Hydrogen sulfide => Succinate + L-Homocysteine. O-Succinyl-L-homoserine + Hydrogen sulfide <=> L-Homocysteine + Succinate (R01288, EC 2.5.1.-). Catalysed by O-succinylhomoserine sulfhydrylase: PADK2_08800.
  Hydrogen sulfide => Polysulfide. n Hydrogen sulfide + n Quinone <=> Polysulfide + n Hydroquinone (R10152, EC 1.8.5.4). Catalysed by sulfide:quinone oxidoreductase: PADK2_13545.
  Thiosulfate => Sulfite. Thiosulfate + Cyanide ion <=> Sulfite + Thiocyanate (R01931, EC 2.8.1.1). Catalysed by thiosulfate/3-mercaptopyruvate sulfurtransferase: PADK2_19180, PADK2_26270; thiosulfate sulfurtransferase: glpE (PADK2_02970).
  L-Homoserine => O-Succinyl-L-homoserine. Succinyl-CoA + L-Homoserine <=> CoA + O-Succinyl-L-homoserine (R01777, EC 2.3.1.46). Catalysed by homoserine O-acetyltransferase/O-succinyltransferase: metX (PADK2_01960).
  Taurine => Sulfite. Taurine + 2-Oxoglutarate + Oxygen <=> Sulfite + Aminoacetaldehyde + Succinate + CO2 (R05320, EC 1.14.11.17). Catalysed by taurine dioxygenase: tauD (PADK2_04650).
  Alkanesulfonate => Sulfite. Alkanesulfonate + Reduced FMN + Oxygen <=> Aldehyde + FMN + Sulfite + H2O (R07210, EC 1.14.14.5). Catalysed by FMN reductase: PADK2_07030, PADK2_13485; alkanesulfonate monooxygenase: PADK2_07040, PADK2_11660, PADK2_11670, PADK2_13490.
  Dimethyl sulfone => Methanesulfonic acid. Dimethyl sulfone + 2 Reduced FMN + 2 Oxygen <=> Methanesulfonic acid + Formaldehyde + 2 FMN + 2 H2O (R10203, EC 1.14.14.35). Catalysed by dimethylsulfone monooxygenase: PADK2_04555.
  Methanesulfonic acid => Sulfite. Methanesulfonic acid + Reduced FMN + Oxygen <=> FMN + Sulfite + H2O + Formaldehyde (R10206, EC 1.14.14.34, 1.14.14.5). Catalysed by FMN reductase: PADK2_07030, PADK2_13485; alkanesulfonate monooxygenase: PADK2_07040, PADK2_11660, PADK2_11670, PADK2_13490.

## Other genes on the map
  PADK2_18255: sulfate-binding protein of ABC transporter [K02048]
  PADK2_01405: sulfate-binding protein precursor [K23163]
  PADK2_01400: sulfate transport protein CysT [K02046]
  PADK2_01395: sulfate ABC transporter, permease protein CysW [K02047]
  PADK2_01390: sulfate transport protein CysA [K02045; EC 7.3.2.3]
  PADK2_04635: putative periplasmic taurine-binding protein precursor [K15551]
  PADK2_04645: putative permease of ABC taurine transporter [K15552]
  PADK2_04640: putative ATP-binding component of ABC taurine transporter [K10831; EC 7.6.2.7]
  PADK2_00935: sulfate ester transport system substrate-binding protein [K15553]
  PADK2_07015: putative sulfonate binding protein [K15553]
  PADK2_07035: putative ABC-type transporter periplasmic sulfonate-binding protein [K15553]
  PADK2_11665: hypothetical protein [K15553]
  PADK2_11680: putative periplasmic aliphatic sulfonate-binding protein [K15553]
  PADK2_11685: putative periplasmic aliphatic sulfonate-binding protein [K15553]
  PADK2_11690: putative periplasmic aliphatic sulfonate-binding protein [K15553]
  PADK2_13725: putative ABC transporter, periplasmic binding protein [K15553]
  PADK2_13790: hypothetical protein [K15553]
  PADK2_00930: putative permease of ABC transporter [K15554]
  PADK2_07020: putative permease of ABC transporter [K15554]
  PADK2_07045: ABC transporter permease [K15554]
  PADK2_13735: putative permease of ABC transporter [K15554]
  PADK2_13795: putative permease of ABC transporter [K15554]
  PADK2_00925: ATP-binding component of ABC transporter [K15555; EC 7.6.2.14]
  PADK2_07025: ABC transporter ATP-binding protein [K15555; EC 7.6.2.14]
  ssuB (PADK2_07050): aliphatic sulfonates transport ATP-binding subunit [K15555; EC 7.6.2.14]
  PADK2_13730: putative ATP-binding component of ABC transporter [K15555; EC 7.6.2.14]
  PADK2_13800: ATP-binding component of ABC transporter [K15555; EC 7.6.2.14]

## Modules complete in this genome
  Cysteine biosynthesis, serine => cysteine (M00021)
  Assimilatory sulfate reduction, sulfate => H2S (M00176)
